Nucleotide salvage pathway in Prevotella timonensis CRIS 5C-B1
Subsystem of AGORA 1.03 Prevotella timonensis CRIS 5C-B1, a genome-scale metabolic model of Prevotella timonensis CRIS 5C-B1. It holds 4 reactions and 3 genes.

reaction | equation | compartment | EC | gene rule | PMID
Adenine Phosphoribosyltransferase | Adenine + 5-Phospho-alpha-D-ribose 1-diphosphate → AMP + Diphosphate | cytosol | 2.4.2.7, 2.4.2.8 | g.2933.peg.879 | -
Guanine Phosphoribosyltransferase | Guanine + 5-Phospho-alpha-D-ribose 1-diphosphate → GMP + Diphosphate | cytosol | 2.4.2.22, 2.4.2.7, 2.4.2.8 | g.2933.peg.2320 | -
Hypoxanthine Phosphoribosyltransferase (Hypoxanthine) | Hypoxanthine + 5-Phospho-alpha-D-ribose 1-diphosphate → IMP + Diphosphate | cytosol | 2.4.2.8 | g.2933.peg.2320 | -
uracil phosphoribosyltransferase | 5-Phospho-alpha-D-ribose 1-diphosphate + uracil → Diphosphate + UMP | cytosol | 2.4.2.9 | g.2933.peg.237 | -